A KEGG organism pathway
Organism: Sphingobium sp. TA15 (Prokaryotes > Bacteria > Alphaproteobacteria > Sphingobium)
Derived from the reference map by orthology, which does not show that the pathway is active here.
Only part of this genome's gene assignments is listed here.

## Reactions
* D-Glucose 1-phosphate <=> D-Glucose 6-phosphate (R08639, EC 5.4.2.2). Catalysed by phosphoglucomutase: Sj15T_09300.
* D-Glucose => D-Glucose 6-phosphate. ATP + D-Glucose <=> ADP + D-Glucose 6-phosphate (R00299, EC 2.7.1.2). Catalysed by glucokinase: glk (Sj15T_13750).

Name of this pathway: Streptomycin biosynthesis - Sphingobium sp. TA15
KEGG pathway spta00521
Class: Metabolism > Biosynthesis of other secondary metabolites
